# De Novo Triacylglycerol Biosynthesis TG(15:0/18:1(11Z)/20:2(11Z,14Z)) (SMP0073603, PW074619)

Organism: Bos taurus
Category: Metabolic

## Description
A triglyceride (TG, triacylglycerol, TAG, or triacylglyceride) is an ester derived from glycerol and three fatty acids. Triglycerides are the main constituents of body fat in humans and other animals, as well as vegetable fat. They are also present in the blood to enable the bidirectional transference of adipose fat and blood glucose from the liver, and are a major component of human skin oils (Wikipedia). De novo biosynthesis of triglycerides is also known as the phosphatidic acid pathway, and it is mainly associated with the liver and adipose tissue. All membrane-localized enzymes are coloured dark green in the image. First, dihydroxyacetone phosphate (or glycerone phosphate) from glycolysis is used by the cytosolic enzyme glycerol-3-phosphate dehydrogenase [NAD(+)] to synthesize sn-glycerol 3-phosphate. Second, the mitochondrial outer membrane enzyme glycerol-3-phosphate acyltransferase esterifies an acyl-group to the sn-1 position of sn-glycerol 3-phosphate to form 1-acyl-sn-glycerol 3-phosphate (lysophosphatidic acid or LPA). The next three steps are localized to the endoplasmic reticulum membrane. The enzyme 1-acyl-sn-glycerol-3-phosphate acyltransferase converts LPA into phosphatidic acid (1,2-diacyl-sn-glycerol 3-phosphate) by esterifying an acyl-group to the sn-2 position of the glycerol backbone. Next, magnesium-dependent phosphatidate phosphatase catalyzes the conversion of phosphatidic acid into diacylglycerol. Last, the enzyme diacylglycerol O-acyltransferase synthesizes triacylglycerol from diacylglycerol and a fatty acyl-CoA.

## Proteins
Glycerol-3-phosphate dehydrogenase [NAD(+)], cytoplasmic (GPD1, Q5EA88); Dihydroxyacetone phosphate acyltransferase (GNPAT, A4IF87); Lipin 1 (LPIN1, E1BPE8); Diacylglycerol O-acyltransferase 1 (DGAT1, Q8MK44); 1-acyl-sn-glycerol-3-phosphate acyltransferase alpha (AGPAT1, Q95JH2)

## Metabolites
Coenzyme A; DG(15:0/18:1(11Z)/0:0); Dihydroxyacetone phosphate; Eicosadienoyl-CoA; Glycerol 3-phosphate; Hydrogen Ion; LPA(15:0/0:0); NAD; NADH; PA(15:0/18:1(11Z)); Pentadecanoyl-CoA; Phosphate; TG(15:0/18:1(11Z)/20:2(11Z,14Z)); Water; cis-Vaccenoyl-CoA

## Reactions
1. NADH + Dihydroxyacetone phosphate + Hydrogen Ion => NAD + Glycerol 3-phosphate; catalysed by Glycerol-3-phosphate dehydrogenase [NAD(+)], cytoplasmic (GPD1)
2. Pentadecanoyl-CoA + Glycerol 3-phosphate => Coenzyme A + LPA(15:0/0:0); catalysed by Dihydroxyacetone phosphate acyltransferase (GNPAT)
3. Transport: LPA(15:0/0:0) [Mitochondrial Outer Membrane] => LPA(15:0/0:0) [Endoplasmic Reticulum Membrane]
4. LPA(15:0/0:0) + cis-Vaccenoyl-CoA => Coenzyme A + PA(15:0/18:1(11Z)); catalysed by 1-acyl-sn-glycerol-3-phosphate acyltransferase alpha (AGPAT1)
5. Water + PA(15:0/18:1(11Z)) => DG(15:0/18:1(11Z)/0:0) + Phosphate; catalysed by Lipin 1 (LPIN1)
6. DG(15:0/18:1(11Z)/0:0) + Eicosadienoyl-CoA => Coenzyme A + TG(15:0/18:1(11Z)/20:2(11Z,14Z)); catalysed by Diacylglycerol O-acyltransferase 1 (DGAT1)

## Linked pathways
Glycolysis via Dihydroxyacetone phosphate